GCF_964251295.1 (pascalaldo/bigg_models_data): Stickland Reaction
Organism: an organism or community that the file does not name
3 reactions and 3 genes.
The model file names no subsystems; reactions are grouped by the subsystem or pathway that their identifiers have in BiGG, VMH, KEGG or MetaCyc, so a group may be only a fragment of its pathway.

1. D-alanine transaminase, EC 2.6.1.21
   2-Oxoglutarate + D-Alanine <-> D-Glutamate + Pyruvate  (cytosol)
   Genes: CLOINNGCF_964251295_07460 or CLOINNGCF_964251295_17045

2. OIVD2E
   (S)-3-Methyl-2-oxopentanoate + Coenzyme A + 4 H+ + Nicotinamide adenine dinucleotide -> CO2 + 2-methylbutanoyl-CoA + Nicotinamide adenine dinucleotide - reduced  (cytosol)

3. SR5
   Glycine betaine + Phosphate + Reduced thioredoxin + H+ -> Acetyl phosphate + H2O + Trimethylamine + Oxidized thioredoxin  (cytosol)
   Genes: CLOINNGCF_964251295_11595

Genes: CLOINNGCF_964251295_07460, CLOINNGCF_964251295_17045, CLOINNGCF_964251295_11595